Primary bile acid biosynthesis in Brucella suis (strain ATCC 23445 / NCTC 10510)
Subsystem of Path2Models BMID000000141542, a genome-scale metabolic model of Brucella suis (strain ATCC 23445 / NCTC 10510). It holds 2 reactions and 2 genes.
The model assigns no subsystems; reactions are grouped by the KEGG pathway of their KEGG reaction, so a group may be only a fragment of its pathway. Arrows are two-way because the pipeline did not curate directions.

1. Glycocholate amidohydrolase (MNXR5927_i), EC 3.5.1.24
   glycocholate + H2O <=> glycine + cholate  (intracellular)
   Genes: BSUIS_A1521 or MetaCyc_GJIC_1511_MONOMER
   KEGG R05835

2. Taurocholate amidohydrolase (MNXR35763_i), EC 3.5.1.24
   H2O + Taurocholate <=> taurine + cholate  (intracellular)
   Genes: BSUIS_A1521
   KEGG R02797

Genes: BSUIS_A1521, MetaCyc_GJIC_1511_MONOMER